Lysine degradation in Acaryochloris marina (strain MBIC 11017)
Subsystem of Path2Models BMID000000140669, a genome-scale metabolic model of Acaryochloris marina (strain MBIC 11017). It holds 8 reactions and 7 genes.
The model assigns no subsystems; reactions are grouped by the KEGG pathway of their KEGG reaction, so a group may be only a fragment of its pathway. Arrows are two-way because the pipeline did not curate directions.

reaction | equation | compartment | EC | gene rule | PMID
L-Lysine 2,3-aminomutase | L-lysinium(1+) ⇌ (3S)-3,6-diammoniohexanoate | intracellular | 5.4.3.2 | MetaCyc_GCZJ_2585_MONOMER | -
(3S)-3,6-Diaminohexanoate 5,6-aminomutase | (3S)-3,6-diammoniohexanoate ⇌ (3S,5S)-3,5-diammoniohexanoate | intracellular | 5.4.3.3 | - | -
L-erythro-3,5-diaminohexanoate:NAD+ oxidoreductase (deaminating) | H(+) + NADH(2-) + NH4(+) + (5S)-5-amino-3-oxohexanoic acid zwitterion ⇌ (3S,5S)-3,5-diammoniohexanoate + H2O + NAD(+) | intracellular | 1.4.1.11, 1.4.1.- | - | -
(S)-3-Hydroxybutanoyl-CoA:NAD+ oxidoreductase | H(+) + NADH(2-) + acetoacetyl-CoA(4-) ⇌ (S)-3-hydroxybutanoyl-CoA(4-) + NAD(+) | intracellular | 1.1.1.157, 1.1.1.211, 1.1.1.35 | AM1_2148 | -
(S)-3-Hydroxybutanoyl-CoA hydro-lyase | H2O + crotonoyl-CoA(4-) ⇌ (S)-3-hydroxybutanoyl-CoA(4-) | intracellular | 4.2.1.-, 4.2.1.116, 4.2.1.17, 4.2.1.55 | MetaCyc_GCZJ_1611_MONOMER | -
Butanoyl-CoA:(acceptor) 2,3-oxidoreductase | H(+) + NADH(2-) + crotonoyl-CoA(4-) ⇌ butanoyl-CoA + NAD(+) | intracellular | 1.3.1.44, 1.3.8.1, 1.3.99.2 | AM1_2150 | -
N6-(L-1,3-Dicarboxypropyl)-L-lysine:NAD+ oxidoreductase | H2O + L-saccharopine + NAD(+) ⇌ H(+) + NADH(2-) + allysine zwitterion + L-glutamate | intracellular | 1.5.1.9 | MetaCyc_GCZJ_735_MONOMER or MetaCyc_GCZJ_5205_MONOMER or MetaCyc_GCZJ_6096_MONOMER | -
L-3-Aminobutyryl-CoA ammonia-lyase | NH4(+) + crotonoyl-CoA(4-) ⇌ L-3-aminobutanoyl-CoA(3-) | intracellular | 4.3.1.14 | - | -

Genes: AM1_2148, AM1_2150, MetaCyc_GCZJ_2585_MONOMER, MetaCyc_GCZJ_1611_MONOMER, MetaCyc_GCZJ_735_MONOMER, MetaCyc_GCZJ_5205_MONOMER, MetaCyc_GCZJ_6096_MONOMER